2576376.3 (emmamglass/PATHGENN): Xylene degradation
Organism: Streptococcus sp. 1643
3 reactions and 2 genes.
The model file names no subsystems; reactions are grouped by the subsystem or pathway that their identifiers have in BiGG, VMH, KEGG or MetaCyc, so a group may be only a fragment of its pathway.
Gene identifiers with a prefix, such as sor:SOR_0064, appear to be sequence matches in KEGG and can belong to other species.

- 4-Methylcatechol + O2 -> 2-Hydroxy-5-methyl-cis,cis-muconic semialdehyde + H+ in the cytosol. 4-Methylcatechol:oxygen 2,3-oxidoreductase(decyclizing) (EC 1.13.11.2), encoded by sor:SOR_0064.
- 3-Methylcatechol + O2 -> 2-Hydroxy-6-oxo-hept-2,4-dienoate + H+ in the cytosol. 3-Methylcatechol:oxygen 2,3-oxidoreductase(decyclizing) (EC 1.13.11.2), encoded by sor:SOR_0064.
- 2-Hydroxy-5-methyl-cis,cis-muconate <-> 2-Oxo-5-methyl-cis-muconate in the cytosol. 2-Hydroxy-5-Methyl-Cis,Cis-Muconate 2-Oxo-5-Methyl-Cis-Muconate Isomerase (EC 5.3.2.-), encoded by spn:SP_1017.